Cardiolipin Biosynthesis CL(18:1(9Z)/22:5(7Z,10Z,13Z,16Z,19Z)/20:5(5Z,8Z,11Z,14Z,17Z)/18:0) (SMP0216207, PW217900)

Organism: Homo sapiens
Category: Metabolic

Summary
Cardiolipin (CL) is an important component of the inner mitochondrial membrane where it constitutes about 20% of the total lipid composition. It is essential for the optimal function of numerous enzymes that are involved in mitochondrial energy metabolism (Wikipedia). Cardiolipin biosynthesis occurs mainly in the mitochondria, but there also exists an alternative synthesis route for CDP-diacylglycerol that takes place in the endoplasmic reticulum. This second route may supplement this pathway. All membrane-localized enzymes are coloured dark green in the image. First, dihydroxyacetone phosphate (or glycerone phosphate) from glycolysis is used by the cytosolic enzyme glycerol-3-phosphate dehydrogenase [NAD(+)] to synthesize sn-glycerol 3-phosphate. Second, the mitochondrial outer membrane enzyme glycerol-3-phosphate acyltransferase esterifies an acyl-group to the sn-1 position of sn-glycerol 3-phosphate to form 1-acyl-sn-glycerol 3-phosphate (lysophosphatidic acid or LPA). Third, the enzyme 1-acyl-sn-glycerol-3-phosphate acyltransferase converts LPA into phosphatidic acid (PA or 1,2-diacyl-sn-glycerol 3-phosphate) by esterifying an acyl-group to the sn-2 position of the glycerol backbone. PA is then transferred to the inner mitochondrial membrane to continue cardiolipin synthesis. Fourth, magnesium-dependent phosphatidate cytidylyltransferase catalyzes the conversion of PA into CDP-diacylglycerol. Fifth, CDP-diacylglycerol--glycerol-3-phosphate 3-phosphatidyltransferase synthesizes phosphatidylglycerophosphate (PGP). Sixth, phosphatidylglycerophosphatase and protein-tyrosine phosphatase dephosphorylates PGP to form phosphatidylglycerol (PG). Last, cardiolipin synthase catalyzes the synthesis of cardiolipin by transferring a phosphatidyl group from a second CDP-diacylglycerol to PG. It requires a divalent metal cation cofactor.

Reactions among these elements
1. Dihydroxyacetone phosphate + NADH => Glycerol 3-phosphate + NAD; enzyme: Glycerol-3-phosphate dehydrogenase [NAD(+)], cytoplasmic (GPD1)
2. Oleoyl-CoA + Glycerol 3-phosphate => Coenzyme A + LysoPA(18:1(9Z)/0:0); enzyme: Glycerol-3-phosphate acyltransferase (GPAM), glycerol-3-phosphate acyltransferase
3. LysoPA(18:1(9Z)/0:0) + Clupanodonoyl-CoA => PA(18:1(9Z)/22:5(7Z,10Z,13Z,16Z,19Z)) + Coenzyme A; enzyme: 1-Acyl-sn-glycerol-3-phosphate acyltransferase epsilon (AGPAT5)
4. Cytidine triphosphate + PA(18:1(9Z)/22:5(7Z,10Z,13Z,16Z,19Z)) => Pyrophosphate + CDP-DG(18:1(9Z)/22:5(7Z,10Z,13Z,16Z,19Z)); enzyme: Phosphatidate cytidylyltransferase 2 (CDS2)
5. CDP-DG(18:1(9Z)/22:5(7Z,10Z,13Z,16Z,19Z)) + Glycerol 3-phosphate => PGP(18:1(9Z)/22:5(7Z,10Z,13Z,16Z,19Z)) + Cytidine monophosphate; enzyme: CDP-diacylglycerol--glycerol-3-phosphate 3-phosphatidyltransferase, mitochondrial (PGS1)

Proteins
Glycerol-3-phosphate dehydrogenase [NAD(+)], cytoplasmic (GPD1, P21695); 1-Acyl-sn-glycerol-3-phosphate acyltransferase epsilon (AGPAT5, Q9NUQ2); Phosphatidate cytidylyltransferase 2 (CDS2, O95674); CDP-diacylglycerol--glycerol-3-phosphate 3-phosphatidyltransferase, mitochondrial (PGS1, Q32NB8); Phosphatidylglycerophosphatase and protein-tyrosine phosphatase 1 (PTPMT1, Q8WUK0); Cardiolipin synthase (CRLS1, Q9UJA2); Glycerol-3-phosphate acyltransferase

Genes in the diagram
GPAM

Metabolites
CDP-DG(18:1(9Z)/22:5(7Z,10Z,13Z,16Z,19Z)); Clupanodonoyl-CoA; Coenzyme A; Cytidine monophosphate; Cytidine triphosphate; Dihydroxyacetone phosphate; Glycerol 3-phosphate; Hydrogen Ion; LysoPA(18:1(9Z)/0:0); NAD; NADH; Oleoyl-CoA; PA(18:1(9Z)/22:5(7Z,10Z,13Z,16Z,19Z)); PG(16:0/16:0); PGP(18:1(9Z)/22:5(7Z,10Z,13Z,16Z,19Z)); Phosphate; Pyrophosphate; Water

References
PMID 16678169, PMID 21173190, PMID 22409430, PMID 18238778, PMID 24549054, PMID 7772607, PMID 14702039, PMID 17974005